Carbon fixation pathways in prokaryotes in Methanocaldococcus jannaschii (strain ATCC 43067 / DSM 2661 / JAL-1 / JCM 10045 / NBRC 100440)
Subsystem of Path2Models BMID000000140493, a genome-scale metabolic model of Methanocaldococcus jannaschii (strain ATCC 43067 / DSM 2661 / JAL-1 / JCM 10045 / NBRC 100440). It holds 16 reactions and 32 genes.
The model assigns no subsystems; reactions are grouped by the KEGG pathway of their KEGG reaction, so a group may be only a fragment of its pathway. Arrows are two-way because the pipeline did not curate directions.

- ADP + phosphate + succinyl-CoA(5-) <-> CoA + succinate(2-) + ATP in the intracellular. Succinate:CoA ligase (ADP-forming) (EC 6.2.1.4, 6.2.1.5), encoded by sucC or sucD. KEGG R00405.
- H(+) + succinate(2-) + FAD <-> H(+) + FADH2 + fumarate(2-) in the intracellular. Succinate:(acceptor) oxidoreductase (EC 1.3.5.1, 1.3.99.1), encoded by tfrA or tfrB. KEGG R00408.
- H2O + fumarate(2-) <-> (S)-malate in the intracellular. (S)-malate hydro-lyase (fumarate-forming) (EC 4.2.1.2), encoded by MJ_RS03265 or MJ_RS06925. KEGG R01082.
- H(+) + NADH(2-) + oxaloacetate <-> NAD(+) + (S)-malate in the intracellular. (S)-malate:NAD+ oxidoreductase (EC 1.1.1.299, 1.1.1.37, 1.1.1.38), encoded by mdhB. KEGG R00342.
- succinyl-CoA(5-) + (S)-malate <-> (S)-malyl-CoA + succinate(2-) in the intracellular. succinyl-CoA:malate CoA-transferase (EC 2.8.3.-), encoded by sucC or sucD. KEGG R00406.
- CoA + acetoacetyl-CoA(4-) <-> 2 acetyl-CoA(4-) in the intracellular. Acetyl-CoA:acetyl-CoA C-acetyltransferase (EC 2.3.1.16, 2.3.1.9), encoded by MJ_RS08270. KEGG R00238.
- H(+) + CO(2) + reduced ferredoxin + acetyl-CoA(4-) <-> CoA + oxidized ferredoxin + pyruvate in the intracellular. pyruvate:ferredoxin 2-oxidoreductase (CoA-acetylating) (EC 1.2.7.-, 1.2.7.1), encoded by porB or porA or porD or porC or MJ_RS03365. KEGG R01196.
- 2 H(+) + CO(2) + 2 reduced ferredoxin + succinyl-CoA(5-) <-> CoA + 2 oxidized ferredoxin + 2-oxoglutarate in the intracellular. 2-oxoglutarate:ferredoxin oxidoreductase (decarboxylating) (EC 1.2.7.3), encoded by MJ_RS00765 or MJ_RS01465 or MJ_RS02840 or MJ_RS02845 or MJ_RS03365. KEGG R01197.
- CO(2) + reduced ferredoxin <-> oxidized ferredoxin + H2O + carbon monoxide(1+) in the intracellular. carbon-monoxide,water:ferredoxin oxidoreductase (EC 1.2.7.4), encoded by MJ_RS01390 or MJ_RS01395 or cooS or acsB or cdhA or cdhB. KEGG R07157.
- (6S)-5,6,7,8-tetrahydrofolate + acetyl-CoA(4-) <-> 5-methyltetrahydrofolate(2-) + CoA + carbon monoxide(1+) in the intracellular. Tetrahydrofolate + Acetyl-CoA <=> 5-Methyltetrahydrofolate + CoA + CO (EC 2.3.1.169), encoded by acsC or cdhD. KEGG R10243.
- pyruvate + ATP + bicarbonate <-> H(+) + oxaloacetate + ADP + phosphate in the intracellular. Pyruvate:carbon-dioxide ligase (ADP-forming) (EC 6.4.1.1), encoded by oadA. KEGG R00344.
- H2O + pyruvate + ATP <-> 2 H(+) + AMP + phosphoenolpyruvate + phosphate in the intracellular. ATP:pyruvate,water phosphotransferase (EC 2.7.9.2), encoded by ppsA or pyk. KEGG R00199.
- H(+) + malonyl-CoA(5-) + ADP + phosphate <-> acetyl-CoA(4-) + ATP + bicarbonate in the intracellular. Acetyl-CoA:carbon-dioxide ligase (ADP-forming) (EC 6.4.1.2), encoded by MJ_RS06575. KEGG R00742.
- H(+) + (S)-methylmalonyl-CoA(5-) + ADP + phosphate <-> ATP + bicarbonate + propionyl-CoA(4-) in the intracellular. Propanoyl-CoA:carbon-dioxide ligase (ADP-forming) (EC 6.4.1.3), encoded by MJ_RS06575. KEGG R01859.
- ATP + formate + (6S)-5,6,7,8-tetrahydrofolate <-> 10-formyltetrahydrofolate(2-) + ADP + phosphate in the intracellular. Formate:tetrahydrofolate ligase (ADP-forming) (EC 3.5.4.9, 6.3.4.3), encoded by purT. KEGG R00943.
- formate + NADP(+) <-> CO(2) + NADPH in the intracellular. formate:NADP+ oxidoreductase (EC 1.2.1.2, 1.2.1.43), encoded by MJ_RS00030 or MJ_RS00035. KEGG R00134.

Genes: porB, porA, porD, porC, MJ_RS03365, MJ_RS00765, MJ_RS01465, MJ_RS02840, MJ_RS02845, sucC, sucD, MJ_RS03265, MJ_RS06925, mdhB, oadA, MJ_RS08270, MJ_RS06575, ppsA, pyk, tfrA, tfrB, MJ_RS01390, MJ_RS01395, cooS, acsB, cdhA, cdhB, purT, MJ_RS00030, MJ_RS00035, acsC, cdhD